A KEGG organism pathway
Organism: Halomicrobium sp. LC1Hm (Prokaryotes > Archaea > Methanobacteriota > Halomicrobium) (part 3 of 5)
Projected from a reference pathway through KEGG orthologs, so not all of it need apply to this organism.

Reaction sequence 44 (genes listed for only part of it):
7. Precorrin 2 <=> Sirohydrochlorin. Reaction R03947 (cysG2), as in step 2 of reaction sequence 38.
8. Sirohydrochlorin <=> Siroheme. Reaction R02864. No gene is listed for this step.

Reaction sequence 45 (genes listed for only part of it):
1. Uroporphyrinogen III <=> Precorrin 2. Reaction R03194 (cysG), as in step 1 of reaction sequence 38.
2. Precorrin 2 <=> Precorrin 3A. S-Adenosyl-L-methionine + Precorrin 2 <=> S-Adenosyl-L-homocysteine + Precorrin 3A + H+ (R03948, EC 2.1.1.130). Catalysed by precorrin-2/cobalt-factor-2 C20-methyltransferase: cobI.
3. Precorrin 3A <=> Precorrin 3B. Reaction R05217. No gene is listed for this step.
4. Precorrin 3B <=> Precorrin 4. S-Adenosyl-L-methionine + Precorrin 3B <=> S-Adenosyl-L-homocysteine + Precorrin 4 (R05180, EC 2.1.1.131). Catalysed by precorrin-3B C17-methyltransferase / cobalt-factor III methyltransferase: cobJ, cobJ2.
5. Precorrin 4 <=> Precorrin 5. S-Adenosyl-L-methionine + Precorrin 4 <=> S-Adenosyl-L-homocysteine + Precorrin 5 (R05181, EC 2.1.1.133). Catalysed by precorrin-4/cobalt-precorrin-4 C11-methyltransferase: cobM.
6. Precorrin 5 <=> Precorrin 6X. Reaction R05219. No gene is listed for this step.
7. Precorrin 6X <=> Precorrin 6Y. Reaction R05150. No gene is listed for this step.
8. Precorrin 6Y <=> Precorrin 8X. Reaction R05149. No gene is listed for this step.
9. Precorrin 8X <=> Hydrogenobyrinate (R05177, EC 5.4.99.61). Catalysed by precorrin-8X/cobalt-precorrin-8 methylmutase: cobH.
10. Hydrogenobyrinate <=> Hydrogenobyrinate a,c diamide. Hydrogenobyrinate + 2 L-Glutamine + 2 ATP + 2 H2O <=> Hydrogenobyrinate a,c diamide + 2 Orthophosphate + 2 L-Glutamate + 2 ADP (R05224, EC 6.3.5.9). Catalysed by cobyrinic acid a,c-diamide synthase: cobB.
11. Hydrogenobyrinate a,c diamide <=> Cob(II)yrinate a,c diamide. Hydrogenobyrinate a,c diamide + Cobalt ion + ATP + H2O <=> Cob(II)yrinate a,c diamide + Orthophosphate + ADP + H+ (R05227, EC 6.6.1.2). Catalysed by cobaltochelatase CobN: cobN (LC1Hm_1185).

Reaction sequence 46 (genes listed for only part of it):
1. GTP <=> Formamidopyrimidine nucleoside triphosphate. GTP + H2O <=> Formamidopyrimidine nucleoside triphosphate (R00428, EC 3.5.4.16). Catalysed by GTP cyclohydrolase IA: folE (LC1Hm_3121).
2. Formamidopyrimidine nucleoside triphosphate <=> 2,5-Diaminopyrimidine nucleoside triphosphate. Formamidopyrimidine nucleoside triphosphate + H2O <=> 2,5-Diaminopyrimidine nucleoside triphosphate + Formate (R05046, EC 3.5.4.16). Catalysed by GTP cyclohydrolase IA: folE.
3. 2,5-Diaminopyrimidine nucleoside triphosphate <=> 2,5-Diamino-6-(5'-triphosphoryl-3',4'-trihydroxy-2'-oxopentyl)-amino-4-oxopyrimidine (R05048, EC 3.5.4.16). Catalysed by GTP cyclohydrolase IA: folE.
4. 2,5-Diamino-6-(5'-triphosphoryl-3',4'-trihydroxy-2'-oxopentyl)-amino-4-oxopyrimidine <=> 7,8-Dihydroneopterin 3'-triphosphate. 7,8-Dihydroneopterin 3'-triphosphate + H2O <=> 2,5-Diamino-6-(5'-triphosphoryl-3',4'-trihydroxy-2'-oxopentyl)-amino-4-oxopyrimidine (R04639, EC 3.5.4.16). Catalysed by GTP cyclohydrolase IA: folE.
5. 7,8-Dihydroneopterin 3'-triphosphate <=> 6-Carboxy-5,6,7,8-tetrahydropterin. 7,8-Dihydroneopterin 3'-triphosphate + H2O <=> 6-Carboxy-5,6,7,8-tetrahydropterin + Acetaldehyde + Triphosphate (R09959, EC 4.1.2.50). Catalysed by 6-pyruvoyltetrahydropterin/6-carboxytetrahydropterin synthase: queD (LC1Hm_3119).
6. 6-Carboxy-5,6,7,8-tetrahydropterin <=> 7-Carboxy-7-carbaguanine. 6-Carboxy-5,6,7,8-tetrahydropterin <=> 7-Carboxy-7-carbaguanine + Ammonia (R10002, EC 4.3.99.3). Catalysed by 7-carboxy-7-deazaguanine synthase: queE (LC1Hm_3120).
7. 7-Carboxy-7-carbaguanine <=> 7-Cyano-7-carbaguanine. 2 ATP + Ammonia + 7-Carboxy-7-carbaguanine <=> 2 AMP + 2 Diphosphate + 7-Cyano-7-carbaguanine (R09978, EC 6.3.4.20). Catalysed by 7-cyano-7-deazaguanine synthase: queC (LC1Hm_3122).
8. 7-Cyano-7-carbaguanine <=> 7-Aminomethyl-7-carbaguanine. Reaction R07605. No gene is listed for this step.

Reaction sequence 47 (genes listed for only part of it):
1. Chorismate <=> Isochorismate (R01717, EC 5.4.4.2). Catalysed by menaquinone-specific isochorismate synthase: menF (LC1Hm_2604).
2. Isochorismate <=> 2-Succinyl-5-enolpyruvyl-6-hydroxy-3-cyclohexene-1-carboxylate. Isochorismate + 2-Oxoglutarate <=> 2-Succinyl-5-enolpyruvyl-6-hydroxy-3-cyclohexene-1-carboxylate + CO2 (R08165, EC 2.2.1.9). Catalysed by 2-succinyl-5-enolpyruvyl-6-hydroxy-3-cyclohexene-1-carboxylate synthase: menD (LC1Hm_1811).
3. 2-Succinyl-5-enolpyruvyl-6-hydroxy-3-cyclohexene-1-carboxylate <=> (1R,6R)-6-Hydroxy-2-succinylcyclohexa-2,4-diene-1-carboxylate. Reaction R08166. No gene is listed for this step.
4. (1R,6R)-6-Hydroxy-2-succinylcyclohexa-2,4-diene-1-carboxylate <=> 2-Succinylbenzoate. 2-Succinylbenzoate + H2O <=> (1R,6R)-6-Hydroxy-2-succinylcyclohexa-2,4-diene-1-carboxylate (R04031, EC 4.2.1.113). Catalysed by o-succinylbenzoate synthase: rspA4 (LC1Hm_1572).
5. 2-Succinylbenzoate <=> 2-Succinylbenzoyl-CoA. ATP + 2-Succinylbenzoate + CoA <=> AMP + Diphosphate + 2-Succinylbenzoyl-CoA (R04030, EC 6.2.1.26). Catalysed by o-succinylbenzoate---CoA ligase: menE (LC1Hm_1573).
6. 2-Succinylbenzoyl-CoA <=> 1,4-Dihydroxy-2-naphthoyl-CoA. 2-Succinylbenzoyl-CoA <=> 1,4-Dihydroxy-2-naphthoyl-CoA + H2O (R07263, EC 4.1.3.36). Catalysed by naphthoate synthase: menB (LC1Hm_1569).
7. 1,4-Dihydroxy-2-naphthoyl-CoA <=> 1,4-Dihydroxy-2-naphthoate. Reaction R07262. No gene is listed for this step.
8. 1,4-Dihydroxy-2-naphthoate + all-trans-Polyprenyl diphosphate <=> Demethylmenaquinol. all-trans-Polyprenyl diphosphate + 1,4-Dihydroxy-2-naphthoate <=> Demethylmenaquinol + Diphosphate + CO2 (R10757, EC 2.5.1.74). Catalysed by 1,4-dihydroxy-2-naphthoate polyprenyltransferase: menA (LC1Hm_1571), LC1Hm_2162.
9. Demethylmenaquinol <=> Menaquinol. Reaction R09736. No gene is listed for this step.

Reaction sequence 48 (genes listed for only part of it):
1. Cob(II)yrinate a,c diamide <=> Adenosyl cobyrinate a,c diamide. 2 ATP + 2 Cob(II)yrinate a,c diamide + [Reduced NADPH---hemoprotein reductase] <=> 2 Triphosphate + 2 Adenosyl cobyrinate a,c diamide + [Oxidized NADPH---hemoprotein reductase] (R12184, EC 2.5.1.17). Catalysed by cob(I)alamin adenosyltransferase: pduO (LC1Hm_1225); cob(I)alamin adenosyltransferase: cobA (LC1Hm_2695).
2. Adenosyl cobyrinate a,c diamide <=> Adenosyl cobyrinate hexaamide. Adenosyl cobyrinate a,c diamide + 4 L-Glutamine + 4 ATP + 4 H2O <=> Adenosyl cobyrinate hexaamide + 4 L-Glutamate + 4 Orthophosphate + 4 ADP (R05225, EC 6.3.5.10). Catalysed by adenosylcobyric acid synthase: cobQ (LC1Hm_1179).
3. Adenosyl cobyrinate hexaamide <=> Adenosyl cobinamide. ATP + Adenosyl cobyrinate hexaamide + (R)-1-Aminopropan-2-ol <=> ADP + Orthophosphate + Adenosyl cobinamide (R07302, EC 6.3.1.10). Catalysed by adenosylcobinamide-phosphate synthase: cobD2 (LC1Hm_2700).
4. Adenosyl cobinamide <=> Adenosyl cobinamide phosphate. Reaction R05221 or R06558. No gene is listed for this step.
Alternative to steps 3-4: Adenosyl cobyrinate hexaamide <=> Adenosyl cobinamide phosphate. Adenosyl cobyrinate hexaamide + D-1-Aminopropan-2-ol O-phosphate + ATP <=> Adenosyl cobinamide phosphate + ADP + Orthophosphate (R06529, EC 6.3.1.10). Catalysed by adenosylcobinamide-phosphate synthase: cobD2.
5. Adenosyl cobinamide phosphate <=> Adenosine-GDP-cobinamide. Adenosyl cobinamide phosphate + GTP <=> Adenosine-GDP-cobinamide + Diphosphate (R05222, EC 2.7.7.62). Catalysed by adenosylcobinamide-phosphate guanylyltransferase: cobY (LC1Hm_2698).
6. New starting compound: Dimethylbenzimidazole <=> N1-(5-Phospho-alpha-D-ribosyl)-5,6-dimethylbenzimidazole. Reaction R04148. No gene is listed for this step.
7. N1-(5-Phospho-alpha-D-ribosyl)-5,6-dimethylbenzimidazole <=> alpha-Ribazole. Reaction R04594. No gene is listed for this step.
8. Adenosine-GDP-cobinamide + alpha-Ribazole <=> Cobamide coenzyme. Cobamide coenzyme + GMP <=> Adenosine-GDP-cobinamide + alpha-Ribazole (R05223, EC 2.7.8.26). Catalysed by adenosylcobinamide-GDP ribazoletransferase: cobS (LC1Hm_2699).

Reaction sequence 49 (genes listed for only part of it):
1. Phosphoenolpyruvate + D-Erythrose 4-phosphate <=> 2-Dehydro-3-deoxy-D-arabino-heptonate 7-phosphate. Reaction R01826. No gene is listed for this step.
2. 2-Dehydro-3-deoxy-D-arabino-heptonate 7-phosphate <=> 3-Dehydroquinate. Reaction R03083. No gene is listed for this step.
3. 3-Dehydroquinate <=> 3-Dehydroshikimate. 3-Dehydroquinate <=> 3-Dehydroshikimate + H2O (R03084, EC 4.2.1.10). Catalysed by 3-dehydroquinate dehydratase I: aroD (LC1Hm_2382).
4. 3-Dehydroshikimate <=> Shikimate. Shikimate + NADP+ <=> 3-Dehydroshikimate + NADPH + H+ (R02413, EC 1.1.1.25). Catalysed by shikimate dehydrogenase: aroE (LC1Hm_2283).
5. Shikimate <=> Shikimate 3-phosphate. ATP + Shikimate <=> ADP + Shikimate 3-phosphate (R02412, EC 2.7.1.71). Catalysed by shikimate kinase: aroK (LC1Hm_1474).
6. Shikimate 3-phosphate <=> 5-O-(1-Carboxyvinyl)-3-phosphoshikimate. Phosphoenolpyruvate + Shikimate 3-phosphate <=> Orthophosphate + 5-O-(1-Carboxyvinyl)-3-phosphoshikimate (R03460, EC 2.5.1.19). Catalysed by 3-phosphoshikimate 1-carboxyvinyltransferase: aroA (LC1Hm_1990).
7. 5-O-(1-Carboxyvinyl)-3-phosphoshikimate <=> Chorismate. 5-O-(1-Carboxyvinyl)-3-phosphoshikimate <=> Chorismate + Orthophosphate (R01714, EC 4.2.3.5). Catalysed by chorismate synthase: aroC (LC1Hm_1989).

Reaction sequence 50 (genes listed for only part of it):
1. Glycine <=> L-Serine. 5,10-Methylenetetrahydrofolate + Glycine + H2O <=> Tetrahydrofolate + L-Serine (R00945, EC 2.1.2.1). Catalysed by glycine hydroxymethyltransferase: glyA (LC1Hm_1609), glyA2 (LC1Hm_2242).
2. L-Serine <=> Hydroxypyruvate. Reaction R00588. No gene is listed for this step.
3. Hydroxypyruvate <=> D-Glycerate. Reaction R01388. No gene is listed for this step.
4. D-Glycerate <=> 2-Phospho-D-glycerate. D-Glycerate + ATP <=> 2-Phospho-D-glycerate + ADP (R08572, EC 2.7.1.165). Catalysed by glycerate 2-kinase: gckA (LC1Hm_4126).
5. 2-Phospho-D-glycerate <=> Phosphoenolpyruvate. Reaction R00658 (eno), as in step 5 of reaction sequence 7.
6. Phosphoenolpyruvate <=> Oxaloacetate. Reaction R00345 (ppc), as in step 3 of reaction sequence 37.
7. Oxaloacetate <=> (S)-Malate. Reaction R00342 (mdh), as in step 10 of reaction sequence 1.
8. (S)-Malate <=> L-Malyl-CoA. Reaction R01256. No gene is listed for this step.
9. L-Malyl-CoA <=> Glyoxylate. Reaction R00473. No gene is listed for this step.
10. Glyoxylate <=> Glycine. Reaction R00588. No gene is listed for this step.

Reaction sequence 51:
1. L-Aspartate <=> Iminoaspartate. L-Aspartate + Oxygen <=> Iminoaspartate + Hydrogen peroxide (R00481, EC 1.4.3.16). Catalysed by L-aspartate oxidase: nadB (LC1Hm_0819).
2. Iminoaspartate <=> Quinolinate. Quinolinate + 2 H2O + Orthophosphate <=> Iminoaspartate + Glycerone phosphate (R04292, EC 2.5.1.72). Catalysed by quinolinate synthase: nadA (LC1Hm_0818).
3. Quinolinate <=> Nicotinate D-ribonucleotide. Nicotinate D-ribonucleotide + Diphosphate + CO2 <=> Quinolinate + 5-Phospho-alpha-D-ribose 1-diphosphate (R03348, EC 2.4.2.19). Catalysed by nicotinate-nucleotide pyrophosphorylase (carboxylating): nadC (LC1Hm_0820).
4. Nicotinate D-ribonucleotide <=> Deamino-NAD+. ATP + Nicotinate D-ribonucleotide <=> Diphosphate + Deamino-NAD+ (R03005, EC 2.7.7.1). Catalysed by nicotinamide-nucleotide adenylyltransferase: nadM (LC1Hm_2544).
5. Deamino-NAD+ <=> NAD+. ATP + Deamino-NAD+ + Ammonia <=> AMP + Diphosphate + NAD+ (R00189, EC 6.3.1.5). Catalysed by NAD+ synthase: nadE (LC1Hm_0372), nadE2 (LC1Hm_0381).

Reaction sequence 52 (genes listed for only part of it):
1. D-Galactonate <=> 2-Dehydro-3-deoxy-D-galactonate. D-Galactonate <=> 2-Dehydro-3-deoxy-D-galactonate + H2O (R03033, EC 4.2.1.140, 4.2.1.6). Catalysed by galactonate dehydratase: dgoD (LC1Hm_2628), dgoD2 (LC1Hm_2651), dgoD3 (LC1Hm_2654); gluconate/galactonate dehydratase: gnaD, dgoD4.
2. 2-Dehydro-3-deoxy-D-galactonate <=> 2-Dehydro-3-deoxy-6-phospho-D-galactonate. Reaction R03387. No gene is listed for this step.
3. 2-Dehydro-3-deoxy-6-phospho-D-galactonate <=> D-Glyceraldehyde 3-phosphate. 2-Dehydro-3-deoxy-6-phospho-D-galactonate <=> Pyruvate + D-Glyceraldehyde 3-phosphate (R01064, EC 4.1.2.55). Catalysed by 2-dehydro-3-deoxy-phosphogluconate/2-dehydro-3-deoxy-6-phosphogalactonate aldolase: eda.
4. D-Glyceraldehyde 3-phosphate <=> 3-Phospho-D-glyceroyl phosphate. Reaction R01061 (gapA2, gapA), as in step 2 of reaction sequence 7. Alternatively: Reaction R01063 (gapA), as in step 2 of reaction sequence 7.
5. 3-Phospho-D-glyceroyl phosphate <=> 3-Phospho-D-glycerate. Reaction R01512 (pgk), as in step 3 of reaction sequence 7.

Reaction sequence 53 (genes listed for only part of it):
1. GTP <=> 2,5-Diamino-6-(5-phospho-D-ribosylamino)pyrimidin-4(3H)-one. Reaction R00425. No gene is listed for this step.
2. 2,5-Diamino-6-(5-phospho-D-ribosylamino)pyrimidin-4(3H)-one => 2,5-Diamino-6-(5-phospho-D-ribitylamino)pyrimidin-4(3H)-one. 2,5-Diamino-6-(5-phospho-D-ribosylamino)pyrimidin-4(3H)-one + NADH + H+ <=> 2,5-Diamino-6-(5-phospho-D-ribitylamino)pyrimidin-4(3H)-one + NAD+ (R09375, EC 1.1.1.302). Catalysed by 2,5-diamino-6-(ribosylamino)-4(3H)-pyrimidinone 5'-phosphate reductase: ribG (LC1Hm_1773). Alternatively: 2,5-Diamino-6-(5-phospho-D-ribosylamino)pyrimidin-4(3H)-one + NADPH + H+ <=> 2,5-Diamino-6-(5-phospho-D-ribitylamino)pyrimidin-4(3H)-one + NADP+ (R09376, EC 1.1.1.302). Catalysed by 2,5-diamino-6-(ribosylamino)-4(3H)-pyrimidinone 5'-phosphate reductase: ribG.
3. 2,5-Diamino-6-(5-phospho-D-ribitylamino)pyrimidin-4(3H)-one <=> 5-Amino-6-(5'-phospho-D-ribitylamino)uracil. Reaction R09377. No gene is listed for this step.
4. 5-Amino-6-(5'-phospho-D-ribitylamino)uracil <=> 5-Amino-6-(1-D-ribitylamino)uracil. Reaction R07280. No gene is listed for this step.
5. New starting compound: D-Ribulose 5-phosphate <=> L-3,4-Dihydroxybutan-2-one 4-phosphate. D-Ribulose 5-phosphate <=> L-3,4-Dihydroxybutan-2-one 4-phosphate + Formate (R07281, EC 4.1.99.12). Catalysed by 3,4-dihydroxy 2-butanone 4-phosphate synthase: ribB (LC1Hm_0128).
6. 5-Amino-6-(1-D-ribitylamino)uracil + L-3,4-Dihydroxybutan-2-one 4-phosphate <=> 6,7-Dimethyl-8-(D-ribityl)lumazine. 5-Amino-6-(1-D-ribitylamino)uracil + L-3,4-Dihydroxybutan-2-one 4-phosphate <=> 6,7-Dimethyl-8-(D-ribityl)lumazine + 2 H2O + Orthophosphate (R04457, EC 2.5.1.78). Catalysed by 6,7-dimethyl-8-ribityllumazine synthase: ribH (LC1Hm_1233).
7. 6,7-Dimethyl-8-(D-ribityl)lumazine <=> Riboflavin. 2 6,7-Dimethyl-8-(D-ribityl)lumazine <=> Riboflavin + 5-Amino-6-(1-D-ribitylamino)uracil (R00066, EC 2.5.1.9). Catalysed by riboflavin synthase: ribE (LC1Hm_3033).
8. Riboflavin <=> FMN. Reaction R00549. No gene is listed for this step.
9. FMN <=> FAD. ATP + FMN <=> Diphosphate + FAD (R00161, EC 2.7.7.2). Catalysed by FAD synthetase: tagD (LC1Hm_1230).

Reaction sequence 54 (genes listed for only part of it):
1. L-2-Aminoadipate <=> LysW-gamma-L-alpha-aminoadipate. Reaction R09775. No gene is listed for this step.
2. LysW-gamma-L-alpha-aminoadipate <=> LysW-gamma-L-alpha-aminoadipyl 6-phosphate. LysW-gamma-L-alpha-aminoadipate + ATP <=> LysW-gamma-L-alpha-aminoadipyl 6-phosphate + ADP (R09776, EC 2.7.2.17). Catalysed by [amino group carrier protein]-L-2-aminoadipate/L-glutamate 6-kinase: argB.
3. LysW-gamma-L-alpha-aminoadipyl 6-phosphate <=> LysW-gamma-L-alpha-aminoadipate 6-semialdehyde. LysW-gamma-L-alpha-aminoadipyl 6-phosphate + NADPH + H+ <=> LysW-gamma-L-alpha-aminoadipate 6-semialdehyde + NADP+ + Orthophosphate (R09777, EC 1.2.1.103). Catalysed by [amino group carrier protein]-6-phospho-L-2-aminoadipate/5-phospho-L-glutamate reductase: argC.
4. LysW-gamma-L-alpha-aminoadipate 6-semialdehyde <=> LysW-gamma-L-lysine. LysW-gamma-L-alpha-aminoadipate 6-semialdehyde + L-Glutamate <=> LysW-gamma-L-lysine + 2-Oxoglutarate (R09778, EC 2.6.1.118). Catalysed by [amino-group carrier protein]-gamma-(L-lysyl/L-ornithyl)-L-glutamate aminotransferase: argD.
5. LysW-gamma-L-lysine <=> L-Lysine. LysW-gamma-L-lysine + H2O <=> L-Lysine + alpha-Aminoadipate carrier protein LysW (R09779, EC 3.5.1.130). Catalysed by [amino group carrier protein]-lysine/ornithine hydrolase: argE3.

Reaction sequence 55 (genes listed for only part of it):
1. IMP <=> Xanthosine 5'-phosphate. IMP + NAD+ + H2O <=> Xanthosine 5'-phosphate + NADH + H+ (R01130, EC 1.1.1.205). Catalysed by IMP dehydrogenase: guaB (LC1Hm_1461).
2. Xanthosine 5'-phosphate <=> GMP. ATP + Xanthosine 5'-phosphate + Ammonia <=> AMP + Diphosphate + GMP (R01230, EC 6.3.5.2). Catalysed by GMP synthase (glutamine-hydrolysing): guaA (LC1Hm_0118), guaA2 (LC1Hm_0613), guaA3 (LC1Hm_2588). Alternatively: ATP + Xanthosine 5'-phosphate + L-Glutamine + H2O <=> AMP + Diphosphate + GMP + L-Glutamate (R01231, EC 6.3.5.2). Catalysed by GMP synthase (glutamine-hydrolysing): guaA, guaA2, guaA3.
3. GMP <=> GDP. Reaction R00332. No gene is listed for this step.
4. GDP <=> GTP. ATP + GDP <=> ADP + GTP (R00330, EC 2.7.4.6). Catalysed by nucleoside-diphosphate kinase: ndk.

Reaction sequence 56:
1. Chorismate <=> Prephenate (R01715, EC 5.4.99.5). Catalysed by chorismate mutase: pheA1 (LC1Hm_1473).
2. Prephenate <=> Phenylpyruvate. Prephenate <=> Phenylpyruvate + H2O + CO2 (R01373, EC 4.2.1.51). Catalysed by prephenate dehydratase: pheA2 (LC1Hm_0247).
3. Phenylpyruvate <=> L-Phenylalanine. L-Phenylalanine + 2-Oxoglutarate <=> Phenylpyruvate + L-Glutamate (R00694, EC 2.6.1.1, 2.6.1.9). Catalysed by aspartate aminotransferase: aspB (LC1Hm_1232), aspB2 (LC1Hm_2168), aspB3 (LC1Hm_2298); histidinol-phosphate aminotransferase: hisC.

Reaction sequence 57:
1. Chorismate <=> Prephenate. Reaction R01715 (pheA1), as in step 1 of reaction sequence 56.
2. Prephenate <=> 3-(4-Hydroxyphenyl)pyruvate. Prephenate + NAD+ <=> 3-(4-Hydroxyphenyl)pyruvate + CO2 + NADH + H+ (R01728, EC 1.3.1.12). Catalysed by prephenate dehydrogenase: tyrA (LC1Hm_1462).
3. 3-(4-Hydroxyphenyl)pyruvate <=> L-Tyrosine. L-Tyrosine + 2-Oxoglutarate <=> 3-(4-Hydroxyphenyl)pyruvate + L-Glutamate (R00734, EC 2.6.1.1, 2.6.1.9). Catalysed by aspartate aminotransferase: aspB, aspB2, aspB3; histidinol-phosphate aminotransferase: hisC.

Reaction sequence 58 (genes listed for only part of it):
1. L-Glutamate <=> 4-Aminobutanoate. Reaction R00261. No gene is listed for this step.
2. 4-Aminobutanoate <=> Succinate semialdehyde. 4-Aminobutanoate + 2-Oxoglutarate <=> Succinate semialdehyde + L-Glutamate (R01648, EC 2.6.1.19). Catalysed by 4-aminobutyrate aminotransferase: gabT (LC1Hm_1618).
3. Succinate semialdehyde <=> Succinate. Succinate semialdehyde + NAD+ + H2O <=> Succinate + NADH + H+ (R00713, EC 1.2.1.16). Catalysed by succinate-semialdehyde dehydrogenase / glutarate-semialdehyde dehydrogenase: putA2 (LC1Hm_0548). Alternatively: Succinate semialdehyde + NADP+ + H2O <=> Succinate + NADPH + H+ (R00714, EC 1.2.1.16, 1.2.1.79). Catalysed by succinate-semialdehyde dehydrogenase / glutarate-semialdehyde dehydrogenase: putA2.

Reaction sequence 59 (genes listed for only part of it):
1. L-Arginine <=> Agmatine. L-Arginine <=> Agmatine + CO2 (R00566, EC 4.1.1.19). Catalysed by arginine decarboxylase: pdaD (LC1Hm_0523).
2. Agmatine <=> Putrescine. Agmatine + H2O <=> Putrescine + Urea (R01157, EC 3.5.3.11). Catalysed by agmatinase: speB (LC1Hm_0648).
3. New starting compound: S-Adenosyl-L-methionine <=> S-Adenosylmethioninamine. Reaction R00178. No gene is listed for this step.
4. S-Adenosylmethioninamine + Putrescine <=> Spermidine. S-Adenosylmethioninamine + Putrescine <=> 5'-Methylthioadenosine + Spermidine (R01920, EC 2.5.1.16). Catalysed by spermidine synthase: speE (LC1Hm_1788).

Reaction sequence 60 (genes listed for only part of it):
1. Tetrahydrofolate <=> 5,10-Methylenetetrahydrofolate. Reaction R00945 (glyA, glyA2), as in step 1 of reaction sequence 50.
2. 5,10-Methylenetetrahydrofolate <=> 5,10-Methenyltetrahydrofolate. 5,10-Methylenetetrahydrofolate + NADP+ <=> 5,10-Methenyltetrahydrofolate + NADPH (R01220, EC 1.5.1.5). Catalysed by methylenetetrahydrofolate dehydrogenase (NADP+) / methenyltetrahydrofolate cyclohydrolase: folD (LC1Hm_1611).
3. 5,10-Methenyltetrahydrofolate <=> 10-Formyltetrahydrofolate. 5,10-Methenyltetrahydrofolate + H2O <=> 10-Formyltetrahydrofolate + H+ (R01655, EC 3.5.4.9). Catalysed by methylenetetrahydrofolate dehydrogenase (NADP+) / methenyltetrahydrofolate cyclohydrolase: folD.
4. 10-Formyltetrahydrofolate <=> Tetrahydrofolate. Reaction R00943. No gene is listed for this step.

Reaction sequence 61 (genes listed for only part of it):
1. L-Ornithine <=> L-Glutamate 5-semialdehyde. Reaction R00667. No gene is listed for this step.
2. L-Glutamate 5-semialdehyde <=> (S)-1-Pyrroline-5-carboxylate. L-Glutamate 5-semialdehyde <=> (S)-1-Pyrroline-5-carboxylate + H2O (R03314). Non-enzymatic.
3. (S)-1-Pyrroline-5-carboxylate <=> L-Proline. L-Proline + NAD+ <=> (S)-1-Pyrroline-5-carboxylate + NADH + H+ (R01248, EC 1.5.1.2). Catalysed by pyrroline-5-carboxylate reductase: proC. Alternatively: Reaction R01251 (proC), as in step 4 of reaction sequence 30.
4. L-Proline <=> (S)-1-Pyrroline-5-carboxylate. L-Proline + Quinone <=> (S)-1-Pyrroline-5-carboxylate + Hydroquinone (R01253, EC 1.5.5.2). Catalysed by proline dehydrogenase: putA (LC1Hm_0132).

Reaction sequence 62 (genes listed for only part of it):
1. 5-(2-Hydroxyethyl)-4-methylthiazole <=> 4-Methyl-5-(2-phosphooxyethyl)thiazole. Reaction R04448. No gene is listed for this step.
2. New starting compound: 4-Amino-5-hydroxymethyl-2-methylpyrimidine <=> 4-Amino-2-methyl-5-(phosphooxymethyl)pyrimidine. ATP + 4-Amino-5-hydroxymethyl-2-methylpyrimidine <=> ADP + 4-Amino-2-methyl-5-(phosphooxymethyl)pyrimidine (R03471, EC 2.7.1.49). Catalysed by hydroxymethylpyrimidine kinase / phosphomethylpyrimidine kinase / thiamine-phosphate diphosphorylase: thiDN.
3. 4-Amino-2-methyl-5-(phosphooxymethyl)pyrimidine <=> 4-Amino-5-hydroxymethyl-2-methylpyrimidine diphosphate. Reaction R04509 (thiDN), as in step 4 of reaction sequence 21.
4. 4-Amino-5-hydroxymethyl-2-methylpyrimidine diphosphate + 4-Methyl-5-(2-phosphooxyethyl)thiazole <=> Thiamin monophosphate. 4-Amino-5-hydroxymethyl-2-methylpyrimidine diphosphate + 4-Methyl-5-(2-phosphooxyethyl)thiazole <=> Diphosphate + Thiamin monophosphate (R03223, EC 2.5.1.3). Catalysed by thiamine-phosphate pyrophosphorylase: thiE; hydroxymethylpyrimidine kinase / phosphomethylpyrimidine kinase / thiamine-phosphate diphosphorylase: thiDN.

Reaction sequence 63 (genes listed for only part of it):
1. D-Fructose 6-phosphate <=> D-Mannose 6-phosphate. Reaction R00772. No gene is listed for this step.
2. D-Mannose 6-phosphate <=> D-Mannose 1-phosphate (R01818, EC 5.4.2.8). Catalysed by phosphomannomutase / phosphoglucomutase: manB (LC1Hm_0288).
3. D-Mannose 1-phosphate <=> GDP-mannose. GTP + D-Mannose 1-phosphate <=> Diphosphate + GDP-mannose (R00885, EC 2.7.7.13). Catalysed by mannose-1-phosphate guanylyltransferase: manC (LC1Hm_0209).
4. GDP-mannose <=> GDP-4-dehydro-6-deoxy-D-mannose. Reaction R00888. No gene is listed for this step.
5. GDP-4-dehydro-6-deoxy-D-mannose <=> GDP-4-amino-4,6-dideoxy-alpha-D-mannose. GDP-4-amino-4,6-dideoxy-alpha-D-mannose + 2-Oxoglutarate <=> GDP-4-dehydro-6-deoxy-D-mannose + L-Glutamate (R10460, EC 2.6.1.102). Catalysed by perosamine synthetase: LC1Hm_1363.

Reaction sequence 64 (genes listed for only part of it):
1. D-Fructose 6-phosphate <=> D-Glucosamine 6-phosphate. Reaction R00768 (glmS, glmS2), as in step 1 of reaction sequence 28.
2. D-Glucosamine 6-phosphate <=> D-Galactosamine 6-phosphate. Reaction R12220. No gene is listed for this step.
3. D-Galactosamine 6-phosphate <=> alpha-D-Galactosamine 1-phosphate. Reaction R12221. No gene is listed for this step.
4. alpha-D-Galactosamine 1-phosphate <=> N-Acetyl-alpha-D-galactosamine 1-phosphate. Acetyl-CoA + alpha-D-Galactosamine 1-phosphate <=> CoA + N-Acetyl-alpha-D-galactosamine 1-phosphate (R12242, EC 2.3.1.276). Catalysed by UDP-N-acetylglucosamine diphosphorylase / glucose-1-phosphate thymidylyltransferase / UDP-N-acetylgalactosamine diphosphorylase / glucosamine-1-phosphate N-acetyltransferase / galactosamine-1-phosphate N-acetyltransferase: LC1Hm_1393.
5. N-Acetyl-alpha-D-galactosamine 1-phosphate <=> UDP-N-acetyl-D-galactosamine. UTP + N-Acetyl-alpha-D-galactosamine 1-phosphate <=> Diphosphate + UDP-N-acetyl-D-galactosamine (R10183, EC 2.7.7.83). Catalysed by UDP-N-acetylglucosamine diphosphorylase / glucose-1-phosphate thymidylyltransferase / UDP-N-acetylgalactosamine diphosphorylase / glucosamine-1-phosphate N-acetyltransferase / galactosamine-1-phosphate N-acetyltransferase: LC1Hm_1393.

Reaction sequence 65 (genes listed for only part of it):
1. 3-Phospho-D-glycerate <=> 3-Phosphonooxypyruvate. 3-Phospho-D-glycerate + NAD+ <=> 3-Phosphonooxypyruvate + NADH + H+ (R01513, EC 1.1.1.95). Catalysed by D-3-phosphoglycerate dehydrogenase / 2-oxoglutarate reductase: serA2 (LC1Hm_2744), serA3 (LC1Hm_3301).
2. 3-Phosphonooxypyruvate <=> O-Phospho-L-serine. Reaction R04173. No gene is listed for this step.
3. O-Phospho-L-serine <=> L-Serine. O-Phospho-L-serine + H2O <=> L-Serine + Orthophosphate (R00582, EC 3.1.3.3). Catalysed by phosphoserine phosphatase: serB (LC1Hm_0008).

Reaction sequence 66 (genes listed for only part of it):
1. L-Methionine <=> S-Adenosyl-L-methionine. Orthophosphate + Diphosphate + S-Adenosyl-L-methionine <=> ATP + L-Methionine + H2O (R00177, EC 2.5.1.6). Catalysed by S-adenosylmethionine synthetase: metK (LC1Hm_1512).
2. S-Adenosyl-L-methionine <=> S-Adenosyl-L-homocysteine. Reaction R04858. No gene is listed for this step.
3. S-Adenosyl-L-homocysteine <=> L-Homocysteine. S-Adenosyl-L-homocysteine + H2O <=> Adenosine + L-Homocysteine (R00192, EC 3.13.2.1). Catalysed by adenosylhomocysteinase: ahcY (LC1Hm_3268).
4. L-Serine + L-Homocysteine <=> L-Cystathionine. Reaction R01290. No gene is listed for this step.

Reaction sequence 67:
1. Nitrate <=> Nitrite. Nitrite + Acceptor + H2O <=> Nitrate + Reduced acceptor (R00798, EC 1.7.99.-). Catalysed by nitrate reductase / nitrite oxidoreductase, alpha subunit: narG (LC1Hm_1875); nitrate reductase / nitrite oxidoreductase, beta subunit: narH (LC1Hm_1876).
2. Nitrite <=> Ammonia. Ammonia + 2 H2O + 6 Oxidized ferredoxin <=> Nitrite + 6 Reduced ferredoxin + 6 H+ (R00790, EC 1.7.7.1). Catalysed by ferredoxin-nitrite reductase: nirA (LC1Hm_2961).

Reaction sequence 68 (genes listed for only part of it):
1. Octanoyl-[acp] <=> [Lipoyl-carrier protein E2]-N6-octanoyl-L-lysine. Reaction R12427. No gene is listed for this step.
2. [Lipoyl-carrier protein E2]-N6-octanoyl-L-lysine <=> Enzyme N6-(dihydrolipoyl)lysine. [Lipoyl-carrier protein E2]-N6-octanoyl-L-lysine + [Fe-S] cluster scaffold protein carrying a [4Fe-4S]2+ cluster + 2 S-Adenosyl-L-methionine + 2 Reduced [2Fe-2S] ferredoxin + 8 H+ <=> Enzyme N6-(dihydrolipoyl)lysine + [Fe-S] cluster scaffold protein + 2 Hydrogen sulfide + 4 Fe2+ + 2 L-Methionine + 2 5'-Deoxyadenosine + 2 Oxidized [2Fe-2S] ferredoxin (R12423, EC 2.8.1.8). Catalysed by lipoyl synthase: lipA (LC1Hm_3181).
3. From the substrate of step 1: Octanoyl-[acp] <=> [Glycine cleavage system H]-N6-octanoyl-L-lysine. Reaction R12428. No gene is listed for this step.
4. [Glycine cleavage system H]-N6-octanoyl-L-lysine <=> Dihydrolipoylprotein. [Glycine cleavage system H]-N6-octanoyl-L-lysine + [Fe-S] cluster scaffold protein carrying a [4Fe-4S]2+ cluster + 2 S-Adenosyl-L-methionine + 2 Reduced [2Fe-2S] ferredoxin + 8 H+ <=> Dihydrolipoylprotein + [Fe-S] cluster scaffold protein + 2 Hydrogen sulfide + 4 Fe2+ + 2 L-Methionine + 2 5'-Deoxyadenosine + 2 Oxidized [2Fe-2S] ferredoxin (R12424, EC 2.8.1.8). Catalysed by lipoyl synthase: lipA.

Reaction sequence 69 (genes listed for only part of it):
1. Lycopene <=> gamma-Carotene (R05341, EC 5.5.1.19). Catalysed by lycopene beta-cyclase: LC1Hm_0498.
2. gamma-Carotene <=> beta-Carotene (R03824, EC 5.5.1.19). Catalysed by lycopene beta-cyclase: LC1Hm_0498.
3. beta-Carotene => beta-Cryptoxanthin. Reaction R07558. No gene is listed for this step.
4. beta-Cryptoxanthin => Zeaxanthin. Reaction R07559. No gene is listed for this step.

Further reactions:
Acetoacetyl-[acp] <=> (3R)-3-Hydroxybutanoyl-[acyl-carrier protein]. (3R)-3-Hydroxybutanoyl-[acyl-carrier protein] + NADP+ <=> Acetoacetyl-[acp] + NADPH + H+ (R04533, EC 1.1.1.100). Catalysed by 3-oxoacyl-[acyl-carrier protein] reductase: fabG (LC1Hm_0043), fabG2 (LC1Hm_0211), fabG3 (LC1Hm_0238), fabG8 (LC1Hm_1538).
3-Oxohexanoyl-[acp] <=> (3R)-3-Hydroxyhexanoyl-[acyl-carrier protein]. (3R)-3-Hydroxyhexanoyl-[acyl-carrier protein] + NADP+ <=> 3-Oxohexanoyl-[acp] + NADPH + H+ (R04953, EC 1.1.1.100). Catalysed by 3-oxoacyl-[acyl-carrier protein] reductase: fabG, fabG2, fabG3, fabG8.
3-Oxooctanoyl-[acp] <=> (3R)-3-Hydroxyoctanoyl-[acyl-carrier protein]. (3R)-3-Hydroxyoctanoyl-[acyl-carrier protein] + NADP+ <=> 3-Oxooctanoyl-[acp] + NADPH + H+ (R04536, EC 1.1.1.100). Catalysed by 3-oxoacyl-[acyl-carrier protein] reductase: fabG, fabG2, fabG3, fabG8.
3-Oxodecanoyl-[acp] <=> (3R)-3-Hydroxydecanoyl-[acyl-carrier protein]. (3R)-3-Hydroxydecanoyl-[acyl-carrier protein] + NADP+ <=> 3-Oxodecanoyl-[acp] + NADPH (R04534, EC 1.1.1.100). Catalysed by 3-oxoacyl-[acyl-carrier protein] reductase: fabG, fabG2, fabG3, fabG8.
3-Oxododecanoyl-[acp] <=> (3R)-3-Hydroxydodecanoyl-[acyl-carrier protein]. (3R)-3-Hydroxydodecanoyl-[acyl-carrier protein] + NADP+ <=> 3-Oxododecanoyl-[acp] + NADPH + H+ (R04964, EC 1.1.1.100). Catalysed by 3-oxoacyl-[acyl-carrier protein] reductase: fabG, fabG2, fabG3, fabG8.
3-Oxotetradecanoyl-[acp] <=> (3R)-3-Hydroxytetradecanoyl-[acyl-carrier protein]. (3R)-3-Hydroxytetradecanoyl-[acyl-carrier protein] + NADP+ <=> 3-Oxotetradecanoyl-[acp] + NADPH + H+ (R04566, EC 1.1.1.100). Catalysed by 3-oxoacyl-[acyl-carrier protein] reductase: fabG, fabG2, fabG3, fabG8.
3-Oxohexadecanoyl-[acp] <=> (3R)-3-Hydroxypalmitoyl-[acyl-carrier protein]. (3R)-3-Hydroxypalmitoyl-[acyl-carrier protein] + NADP+ <=> 3-Oxohexadecanoyl-[acp] + NADPH + H+ (R04543, EC 1.1.1.100). Catalysed by 3-oxoacyl-[acyl-carrier protein] reductase: fabG, fabG2, fabG3, fabG8.
3-Oxopalmitoyl-CoA <=> Tetradecanoyl-CoA + Acetyl-CoA. Tetradecanoyl-CoA + Acetyl-CoA <=> CoA + 3-Oxopalmitoyl-CoA (R03991, EC 2.3.1.16). Catalysed by acetyl-CoA acyltransferase: fadA.
3-Oxotetradecanoyl-CoA <=> Lauroyl-CoA + Acetyl-CoA. Lauroyl-CoA + Acetyl-CoA <=> CoA + 3-Oxotetradecanoyl-CoA (R03858, EC 2.3.1.16). Catalysed by acetyl-CoA acyltransferase: fadA.
3-Oxododecanoyl-CoA <=> Decanoyl-CoA + Acetyl-CoA. Decanoyl-CoA + Acetyl-CoA <=> CoA + 3-Oxododecanoyl-CoA (R04742, EC 2.3.1.16). Catalysed by acetyl-CoA acyltransferase: fadA.
3-Oxodecanoyl-CoA <=> Octanoyl-CoA + Acetyl-CoA. Octanoyl-CoA + Acetyl-CoA <=> CoA + 3-Oxodecanoyl-CoA (R03778, EC 2.3.1.16). Catalysed by acetyl-CoA acyltransferase: fadA.
3-Oxooctanoyl-CoA <=> Hexanoyl-CoA + Acetyl-CoA. Hexanoyl-CoA + Acetyl-CoA <=> CoA + 3-Oxooctanoyl-CoA (R04747, EC 2.3.1.16). Catalysed by acetyl-CoA acyltransferase: fadA.
3-Oxohexanoyl-CoA <=> Butanoyl-CoA + Acetyl-CoA. Acetyl-CoA + Butanoyl-CoA <=> CoA + 3-Oxohexanoyl-CoA (R01177, EC 2.3.1.16, 2.3.1.9). Catalysed by acetyl-CoA C-acetyltransferase: atoB, atoB2; acetyl-CoA acyltransferase: fadA.
Acetyl-CoA <=> Malonyl-CoA. ATP + Acetyl-CoA + HCO3- <=> ADP + Orthophosphate + Malonyl-CoA (R00742, EC 6.4.1.2). Catalysed by acetyl-CoA/propionyl-CoA/long-chain acyl-CoA carboxylase, biotin carboxylase, biotin carboxyl carrier protein: pccA; acetyl-CoA/propionyl-CoA carboxylase carboxyl transferase subunit: pccB, pccB2; acetyl-CoA/propionyl-CoA carboxylase, PccX subunit: LC1Hm_1536.
trans,trans-Farnesyl diphosphate <=> Presqualene diphosphate. 2 trans,trans-Farnesyl diphosphate <=> Diphosphate + Presqualene diphosphate (R00702, EC 2.5.1.21). Catalysed by farnesyl-diphosphate farnesyltransferase: erg9 (LC1Hm_0102), fdfT (LC1Hm_4111).
Presqualene diphosphate <=> Squalene. Presqualene diphosphate + NADPH + H+ <=> Diphosphate + Squalene + NADP+ (R02872, EC 2.5.1.21). Catalysed by farnesyl-diphosphate farnesyltransferase: erg9, fdfT.
3-Oxo-OPC8-CoA <=> OPC6-CoA. OPC6-CoA + Acetyl-CoA <=> CoA + 3-Oxo-OPC8-CoA (R07891, EC 2.3.1.16). Catalysed by acetyl-CoA acyltransferase: fadA.
3-Oxo-OPC6-CoA <=> OPC4-CoA. OPC4-CoA + Acetyl-CoA <=> CoA + 3-Oxo-OPC6-CoA (R07895, EC 2.3.1.16). Catalysed by acetyl-CoA acyltransferase: fadA.
3-Oxo-OPC4-CoA <=> (+)-7-Isojasmonic acid CoA. (+)-7-Isojasmonic acid CoA + Acetyl-CoA <=> CoA + 3-Oxo-OPC4-CoA (R07899, EC 2.3.1.16). Catalysed by acetyl-CoA acyltransferase: fadA.
(R)-3-Hydroxybutanoyl-CoA <=> Crotonoyl-CoA. (R)-3-Hydroxybutanoyl-CoA <=> Crotonoyl-CoA + H2O (R03027, EC 4.2.1.55). Catalysed by 3-hydroxybutyryl-CoA dehydratase: maoC (LC1Hm_0243).
(2S)-Ethylmalonyl-CoA <=> (2R)-Ethylmalonyl-CoA (R09979, EC 5.1.99.1). Catalysed by methylmalonyl-CoA/ethylmalonyl-CoA epimerase: epi.
7,8-Dihydroneopterin <=> 6-(Hydroxymethyl)-7,8-dihydropterin. 7,8-Dihydroneopterin <=> Glycolaldehyde + 6-(Hydroxymethyl)-7,8-dihydropterin (R03504, EC 4.1.2.25). Catalysed by dihydroneopterin aldolase: LC1Hm_3108.
6-(Hydroxymethyl)-7,8-dihydropterin <=> 6-Hydroxymethyl-7,8-dihydropterin diphosphate. ATP + 6-(Hydroxymethyl)-7,8-dihydropterin <=> AMP + 6-Hydroxymethyl-7,8-dihydropterin diphosphate (R03503, EC 2.7.6.3). Catalysed by 2-amino-4-hydroxy-6-hydroxymethyldihydropteridine diphosphokinase: mptE (LC1Hm_2116).

This pathway is Metabolic pathways - Halomicrobium sp. LC1Hm.
KEGG pathway hall01100
